Organism: Saccharomyces cerevisiae S288C
Source: YMDB

Proteins
Probable 1-acyl-sn-glycerol-3-phosphate acyltransferase (SLC1, YDL052C, P33333); Glycerol-3-phosphate O-acyltransferase 1 (GPT1, YBL011W, P32784); Glycerol-3-phosphate O-acyltransferase 2 (GPT2, YKR067W, P36148); Lysophospholipid acyltransferase (ALE1, YOR175C, Q08548); CDP-diacylglycerol--glycerol-3-phosphate 3-phosphatidyltransferase (PGS1, YCL004W, P25578); Phosphatidate cytidylyltransferase (CDS1, YBR029C, P38221); Cardiolipin synthase (CRD1, YDL142C, Q07560); Lipase 5 (TGL5, YOR081C, Q12043); Lipase 4 (TGL4, YKR089C, P36165); Phosphatidylglycerophosphatase GEP4, mitochondrial (GEP4, YHR100C, P38812); Taz1p (N1NWI7); Cld1p (N1P9W4); Mitochondrial distribution and morphology protein 35 (MDM35, YKL053C-A, O60200); Mitochondrial distribution and morphology protein 10 (MDM10, YAL010C, P18409); Maintenance of mitochondrial morphology protein 1 (MMM1, YLL006W, P41800); Mitochondrial distribution and morphology protein 34 (MDM34, YGL219C, P53083); Phosphatidate cytidylyltransferase, mitochondrial (TAM41, YGR046W, P53230); Protein UPS1, mitochondrial (UPS1, YLR193C, Q05776); Lysophosphatidic acid:oleoyl-CoA acyltransferase 1 (LOA1, YPR139C, Q06508); Mitochondrial distribution and morphology protein 12 (MDM12, YOL009C, Q92328)

Metabolites
Coenzyme A; Glycerol 3-phosphate; Pyrophosphate; LPA(16:0/0:0); Cytidine triphosphate; Palmityl-CoA; Dihydroxyacetone phosphate; Cytidine monophosphate; NADPH; NADP; hexadec-2-enoyl-CoA; palmitoyl-CoA; hydron; water; phosphate; PA(16:0/16:1(9Z)); CL(14:0/16:0/18:1(11Z)/24:1(11Z)); 1-MLCL(0:0/16:0/16:0/16:0); 2-MLCL(16:0/16:0/16:0/0:0); CDP-DG(14:0/16:0); CDP-DG(18:1(11Z)/24:1(11Z)); PA(14:0/16:0); PGP(14:0/16:0); PG(14:0/16:0); Glycerone phosphate

Reactions of these enzymes among the pathway's metabolites
1. PA(14:0/16:0) + Hydrogen Ion + Cytidine triphosphate => Pyrophosphate + CDP-DG(14:0/16:0); enzyme: Phosphatidate cytidylyltransferase (CDS1), Phosphatidate cytidylyltransferase, mitochondrial (TAM41)
2. CDP-DG(14:0/16:0) + Glycerol 3-phosphate => PGP(14:0/16:0) + Hydrogen Ion + Cytidine monophosphate; enzyme: CDP-diacylglycerol--glycerol-3-phosphate 3-phosphatidyltransferase (PGS1)
3. PGP(14:0/16:0) + Water => Phosphate + PG(14:0/16:0); enzyme: Phosphatidylglycerophosphatase GEP4, mitochondrial (GEP4)
4. PG(14:0/16:0) + CDP-DG(18:1(11Z)/24:1(11Z)) => Cytidine monophosphate + Hydrogen Ion + CL(14:0/16:0/18:1(11Z)/24:1(11Z)); enzyme: Cardiolipin synthase (CRD1)
5. CL(14:0/16:0/18:1(11Z)/24:1(11Z)) => 1-MLCL(0:0/16:0/16:0/16:0); enzyme: Cld1p (N1P9W4)
6. 2-MLCL(16:0/16:0/16:0/0:0) => CL(14:0/16:0/18:1(11Z)/24:1(11Z)); enzyme: Taz1p (N1NWI7)

Pathway: Cardiolipin Biosynthesis CL(14:0/16:0/18:1(11Z)/24:1(11Z)) (PW009029)